Transport in Mycobacterium tuberculosis H37Rv
Subsystem of iNJ661v_SBML_xml (Fxe/biomodels), a genome-scale metabolic model of Mycobacterium tuberculosis H37Rv. It holds 101 reactions and 61 genes.

- acetyl-cystine-bimane [cytoplasm] <-> acetyl-cystine-bimane [extracellular]. acysbmn transport mtb, no gene assigned.
- L-Alanine [extracellular] + H [extracellular] <-> L-Alanine [cytoplasm] + H [cytoplasm]. L alanine reversible transport via proton symport, no gene assigned.
- D-Arabinose [extracellular] + ATP [cytoplasm] + H2O [cytoplasm] <-> ADP [cytoplasm] + D-Arabinose [cytoplasm] + H [cytoplasm] + Phosphate [cytoplasm]. L arabinose transport via ABC system, no gene assigned.
- L-Arabinose [extracellular] + ATP [cytoplasm] + H2O [cytoplasm] -> ADP [cytoplasm] + L-Arabinose [cytoplasm] + H [cytoplasm] + Phosphate [cytoplasm]. L arabinose transport via ABC system (EC 3.6.3.17), no gene assigned.
- L-Arabinose [extracellular] + H [extracellular] <-> L-Arabinose [cytoplasm] + H [cytoplasm]. L arabinose transport via proton symport, no gene assigned.
- L-Arginine [extracellular] <-> L-Arginine [cytoplasm]. L arginine transport via diffusion, encoded by rocE [Rv2320c].
- L-Asparagine [extracellular] + H [extracellular] <-> L-Asparagine [cytoplasm] + H [cytoplasm]. L asparagine reversible transport via proton symport, encoded by ansP1 [Rv2127] or ansP2 [Rv0346c].
- L-Aspartate [extracellular] + H [extracellular] <-> L-Aspartate [cytoplasm] + H [cytoplasm]. L aspartate reversible transport via proton symport, no gene assigned.
- ATP [cytoplasm] + H2O [cytoplasm] + H [cytoplasm] -> ADP [cytoplasm] + 2 H [extracellular] + Phosphate [cytoplasm]. H exporting ATPase (EC 3.6.3.6), encoded by atpB [Rv1304] and atpE [Rv1305] and atpF [Rv1306] and atpH [Rv1307] and atpA [Rv1308] and atpG [Rv1309] and atpD [Rv1310] and atpC [Rv1311].
- beta-Alanine [extracellular] + H [extracellular] <-> beta-Alanine [cytoplasm] + H [cytoplasm]. beta alanine reversible transport via proton symport, encoded by gabP [Rv0522].
- bimane [cytoplasm] <-> bimane [extracellular]. bimane transport diffusion, no gene assigned.
- ATP [cytoplasm] + 2 Calcium [cytoplasm] + H2O [cytoplasm] -> ADP [cytoplasm] + 2 Calcium [extracellular] + H [extracellular] + Phosphate [cytoplasm]. Ca ATPase, encoded by ctpI [Rv0107c].
- Calcium [cytoplasm] + H [extracellular] <-> Calcium [extracellular] + H [cytoplasm]. calcium transport inout via proton antiporter, encoded by chaA [Rv1607].
- ATP [cytoplasm] + Choline [extracellular] + H2O [cytoplasm] -> ADP [cytoplasm] + Choline [cytoplasm] + H [cytoplasm] + Phosphate [cytoplasm]. choline transport via ABC system, encoded by proZ [Rv3756c] and proW [Rv3757c] and proV [Rv3758c] and proX [Rv3759c].
- ATP [cytoplasm] + Citrate [extracellular] + H2O [cytoplasm] -> ADP [cytoplasm] + Citrate [cytoplasm] + H [cytoplasm] + Phosphate [cytoplasm]. citrate transport via ABC system, no gene assigned.
- CO2 [extracellular] <-> CO2 [cytoplasm]. CO2 transporter via diffusion, no gene assigned.
- Coenzyme-A [extracellular] <-> Coenzyme-A [cytoplasm]. CoA transporter, no gene assigned.
- Co2 [cytoplasm] <-> Co2 [extracellular]. cobalt transport inout via permease no H, encoded by corA [Rv1239c].
- Carbon-monoxide [cytoplasm] <-> Carbon-monoxide [extracellular]. CO transporter via diffusion, no gene assigned.
- ATP [cytoplasm] + L-Carnitine [extracellular] + H2O [cytoplasm] -> ADP [cytoplasm] + L-Carnitine [cytoplasm] + H [cytoplasm] + Phosphate [cytoplasm]. L carnitine transport via ABC system, encoded by proZ [Rv3756c] and proW [Rv3757c] and proV [Rv3758c] and proX [Rv3759c].
- Cytidine [extracellular] + H [extracellular] <-> Cytidine [cytoplasm] + H [cytoplasm]. cytidine transport in via proton symport reversible, no gene assigned.
- Chloride [extracellular] <-> Chloride [cytoplasm]. chlorideion transport out via diffusion, encoded by Rv0143c.
- D-Alanine [extracellular] + H [extracellular] <-> D-Alanine [cytoplasm] + H [cytoplasm]. D alanine transport via proton symport, encoded by cycA [Rv1704c].
- H [extracellular] + D-Serine [extracellular] <-> H [cytoplasm] + D-Serine [cytoplasm]. D serine transport via proton symport, encoded by cycA [Rv1704c].
- Ethanolamine [extracellular] <-> Ethanolamine [cytoplasm]. ethanolamine transport via diffusion extracellular, no gene assigned.
- ATP [cytoplasm] + Fe2 [extracellular] + H2O [cytoplasm] -> ADP [cytoplasm] + Fe2 [cytoplasm] + H [cytoplasm] + Phosphate [cytoplasm]. iron II transport via ABC system, encoded by irtA [Rv1348] and irtB [Rv1349].
- ATP [cytoplasm] + Fe3 [extracellular] + H2O [cytoplasm] -> ADP [cytoplasm] + Fe3 [cytoplasm] + H [cytoplasm] + Phosphate [cytoplasm]. iron III transport via ABC system (EC 3.6.3.30), encoded by irtA [Rv1348] and irtB [Rv1349].
- Fumarate [extracellular] + H [extracellular] <-> Fumarate [cytoplasm] + H [cytoplasm]. fumarate reversible transport via symport, encoded by dctA [Rv2443].
- D-Galactose [extracellular] + H [extracellular] -> D-Galactose [cytoplasm] + H [cytoplasm]. D galactose transport in via proton symport, encoded by sugI [Rv3331].
- ATP [cytoplasm] + D-Glucose [extracellular] + H2O [cytoplasm] -> ADP [cytoplasm] + D-Glucose [cytoplasm] + H [cytoplasm] + Phosphate [cytoplasm]. D glucose transport via ABC system (EC 3.6.3.17), encoded by sugA [Rv1236] and sugB [Rv1237] and sugC [Rv1238]. Closed in the default model.
- L-Glutamate [extracellular] + H [extracellular] <-> L-Glutamate [cytoplasm] + H [cytoplasm]. L glutamate transport via proton symport reversible, no gene assigned.
- ATP [cytoplasm] + Glycine-betaine [extracellular] + H2O [cytoplasm] -> ADP [cytoplasm] + Glycine-betaine [cytoplasm] + H [cytoplasm] + Phosphate [cytoplasm]. Glycine betaine transport via ABC system, encoded by proZ [Rv3756c] and proW [Rv3757c] and proV [Rv3758c] and proX [Rv3759c].
- ATP [cytoplasm] + Glycerol-3-phosphate [extracellular] + H2O [cytoplasm] -> ADP [cytoplasm] + Glycerol-3-phosphate [cytoplasm] + H [cytoplasm] + Phosphate [cytoplasm]. sn Glycerol 3 phosphate transport via ABC system (EC 3.6.3.20), encoded by ugpC [Rv2832c] and ugpB [Rv2833c] and ugpE [Rv2834c] and ugpA [Rv2835c].
- Glycerol [cytoplasm] <-> Glycerol [extracellular]. glycerol transport via channel, no gene assigned.
- Glycine [extracellular] + H [extracellular] <-> Glycine [cytoplasm] + H [cytoplasm]. glycine reversible transport via proton symport, encoded by cycA [Rv1704c].
- Reduced-glutathione [extracellular] -> Reduced-glutathione [cytoplasm]. glutathione transport, no gene assigned.
- carbonic-acid [extracellular] <-> carbonic-acid [cytoplasm]. H2CO3 transport, no gene assigned.
- H2O [extracellular] <-> H2O [cytoplasm]. H2O transport via diffusion, no gene assigned.
- Hydrogen-sulfide [cytoplasm] -> Hydrogen-sulfide [extracellular]. h2s transport, no gene assigned.
- H2 [cytoplasm] <-> H2 [extracellular]. hydrogen transport, no gene assigned.
- H [extracellular] + Hexadecanoate-n-C160 [extracellular] -> H [cytoplasm] + Hexadecanoate-n-C160 [cytoplasm]. Hexadecanoate transport via proton symport, no gene assigned.
- H [extracellular] + L-Histidine [extracellular] <-> H [cytoplasm] + L-Histidine [cytoplasm]. L histidine reversible transport via proton symport, no gene assigned.
- Indole-3-acetaldehyde [cytoplasm] <-> Indole-3-acetaldehyde [extracellular]. Indoleacetaldehyde transport extracellular, no gene assigned.
- H [extracellular] + L-Isoleucine [extracellular] <-> H [cytoplasm] + L-Isoleucine [cytoplasm]. L isoleucine reversible transport via proton symport, no gene assigned.
- ATP [cytoplasm] + H2O [cytoplasm] + Lactose [extracellular] -> ADP [cytoplasm] + H [cytoplasm] + Lactose [cytoplasm] + Phosphate [cytoplasm]. lactose transport via ABC system import, encoded by uspA [Rv2316] and uspB [Rv2317] and uspC [Rv2318].
- H [extracellular] + L-Leucine [extracellular] <-> H [cytoplasm] + L-Leucine [cytoplasm]. L leucine reversible transport via proton symport, no gene assigned.
- L-Lysine [extracellular] <-> L-Lysine [cytoplasm]. L lysine transport via diffusion, encoded by rocE [Rv2320c].
- ATP [cytoplasm] + H2O [cytoplasm] + Maltoheptaose [extracellular] -> ADP [cytoplasm] + H [cytoplasm] + Maltoheptaose [cytoplasm] + Phosphate [cytoplasm]. maltoheptaose transport via ABC system, encoded by sugA [Rv1236] and sugB [Rv1237] and sugC [Rv1238].
- ATP [cytoplasm] + H2O [cytoplasm] + Maltose [extracellular] -> ADP [cytoplasm] + H [cytoplasm] + Maltose [cytoplasm] + Phosphate [cytoplasm]. maltose transport via ABC system (EC 3.6.3.19), encoded by sugA [Rv1236] and sugB [Rv1237] and sugC [Rv1238].
- H [extracellular] + L-Malate [extracellular] <-> H [cytoplasm] + L-Malate [cytoplasm]. L malate reversible transport via proton symport, encoded by dctA [Rv2443].
- Methanol [extracellular] <-> Methanol [cytoplasm]. Methanol diffusion, no gene assigned.
- ATP [cytoplasm] + H2O [cytoplasm] + L-Methionine [extracellular] -> ADP [cytoplasm] + H [cytoplasm] + L-Methionine [cytoplasm] + Phosphate [cytoplasm]. L methionine transport via ABC system, no gene assigned.
- magnesium [cytoplasm] <-> magnesium [extracellular]. magnesium transport inout via permease no H, encoded by corA [Rv1239c].
- Nitrite [cytoplasm] <-> Nitrite [extracellular]. nark, encoded by narK3 [Rv0261c] or narU [Rv0267] or (narK2 [Rv1737c] and narK1 [Rv2329c]).
- H [extracellular] + Sodium [cytoplasm] <-> H [cytoplasm] + Sodium [extracellular]. sodium proton antiporter HNA is 11, encoded by yjcE [Rv2287]. Closed in the default model.
- Ammonium [extracellular] <-> Ammonium [cytoplasm]. ammonia reversible transport, encoded by amt [Rv2920c].
- Nitrite [cytoplasm] + Nitrate [extracellular] -> Nitrite [extracellular] + Nitrate [cytoplasm]. nitrate transport in via nitrite antiport, encoded by narK2 [Rv1737c] and narK2 [Rv1737c].
- Nitric-oxide [extracellular] <-> Nitric-oxide [cytoplasm]. NO transport diffusion, no gene assigned.
- O2 [extracellular] <-> O2 [cytoplasm]. o2 transport diffusion, no gene assigned.
- H [extracellular] + octadecanoate-n-C180 [extracellular] -> H [cytoplasm] + octadecanoate-n-C180 [cytoplasm]. Octadecanoate transport via proton symport, no gene assigned.
- Ornithine [extracellular] <-> Ornithine [cytoplasm]. ornithine transport via diffusion extracellular to periplasm, encoded by rocE [Rv2320c].
- H [extracellular] + Phenylacetic-acid [extracellular] <-> H [cytoplasm] + Phenylacetic-acid [cytoplasm]. phenylacetate transport in via proton symporter, no gene assigned.
- phthiocerol-dimycocerosate-A-Mtb [cytoplasm] -> phthiocerol-dimycocerosate-A-Mtb [extracellular]. pdima translocase, encoded by lppX [Rv2945c].
- phenol-palmitic-acid [extracellular] <-> phenol-palmitic-acid [cytoplasm]. phenol palmitic acid via diffusion extracellular, no gene assigned.
- H [extracellular] + L-Phenylalanine [extracellular] <-> H [cytoplasm] + L-Phenylalanine [cytoplasm]. L phenylalanine reversible transport via proton symport, no gene assigned.
- ATP [cytoplasm] + H2O [cytoplasm] + Phosphate [extracellular] -> ADP [cytoplasm] + H [cytoplasm] + 2 Phosphate [cytoplasm]. phosphate transport via ABC system (EC 3.6.3.27), encoded by pstA2 [Rv0936] or phoT [Rv0820].
- Phosphate [cytoplasm] <-> Phosphate [extracellular]. Inorganic phosphate exchange diffusion, encoded by pitA [Rv0545c] and pitB [Rv2281].
- Propionate-n-C30 [extracellular] <-> Propionate-n-C30 [cytoplasm]. Propionate transport diffusion, no gene assigned.
- phenol-phthiocerol-dimycocerosate-Mtb [cytoplasm] -> phenol-phthiocerol-dimycocerosate-Mtb [extracellular]. ppdima translocase, encoded by lppX [Rv2945c].
- ATP [cytoplasm] + H2O [cytoplasm] + L-Proline [extracellular] -> ADP [cytoplasm] + H [cytoplasm] + Phosphate [cytoplasm] + L-Proline [cytoplasm]. L proline transport via ABC system, encoded by proZ [Rv3756c] and proW [Rv3757c] and proV [Rv3758c] and proX [Rv3759c].
- H [extracellular] + L-Proline [extracellular] <-> H [cytoplasm] + L-Proline [cytoplasm]. L proline reversible transport via proton symport, no gene assigned.
- H [extracellular] + Pyruvate [extracellular] <-> H [cytoplasm] + Pyruvate [cytoplasm]. pyruvate reversible transport via proton symport, encoded by nanT [Rv1902c].
- ATP [cytoplasm] + H2O [cytoplasm] + D-Ribose [extracellular] -> ADP [cytoplasm] + H [cytoplasm] + Phosphate [cytoplasm] + D-Ribose [cytoplasm]. D ribose transport via ABC system (EC 3.6.3.17), encoded by sugA [Rv1236] and sugB [Rv1237] and sugC [Rv1238].
- H [extracellular] + L-Serine [extracellular] <-> H [cytoplasm] + L-Serine [cytoplasm]. L serine reversible transport via proton symport, encoded by cycA [Rv1704c].
- H [extracellular] + Shikimate [extracellular] <-> H [cytoplasm] + Shikimate [cytoplasm]. shikimate transport in via proton symport, encoded by Rv1200.
- ATP [cytoplasm] + H2O [cytoplasm] + Sulfate [extracellular] -> ADP [cytoplasm] + H [cytoplasm] + Phosphate [cytoplasm] + Sulfate [cytoplasm]. sulfate transport via ABC system (EC 3.6.3.25), encoded by Rv1739c or (cysA1 [Rv2397c] and cysW [Rv2398c] and cysT [Rv2399c] and subI [Rv2400c]).
- H [extracellular] + L-Threonine [extracellular] <-> H [cytoplasm] + L-Threonine [cytoplasm]. L threonine reversible transport via proton symport, encoded by Rv3737.
- ATP [cytoplasm] + H2O [cytoplasm] + Trehalose [extracellular] -> ADP [cytoplasm] + H [cytoplasm] + Phosphate [cytoplasm] + Trehalose [cytoplasm]. trehalose transport via ABC system, encoded by sugA [Rv1236] and sugB [Rv1237] and sugC [Rv1238].
- H [extracellular] + L-Tryptophan [extracellular] <-> H [cytoplasm] + L-Tryptophan [cytoplasm]. L tryptophan reversible transport via proton symport, no gene assigned.
- ATP [cytoplasm] + H2O [cytoplasm] + Thiosulfate [extracellular] -> ADP [cytoplasm] + H [cytoplasm] + Phosphate [cytoplasm] + Thiosulfate [cytoplasm]. thiosulfate transport via ABC system (EC 3.6.3.25), encoded by Rv1739c or (cysA1 [Rv2397c] and cysW [Rv2398c] and cysT [Rv2399c] and subI [Rv2400c]).
- H [extracellular] + tetradecanoate-n-C140 [extracellular] -> H [cytoplasm] + tetradecanoate-n-C140 [cytoplasm]. Tetradecanoate transport via proton symport, no gene assigned.
- H [extracellular] + L-Tyrosine [extracellular] <-> H [cytoplasm] + L-Tyrosine [cytoplasm]. L tyrosine reversible transport via proton symport, no gene assigned.
- H [extracellular] + L-Valine [extracellular] <-> H [cytoplasm] + L-Valine [cytoplasm]. L valine reversible transport via proton symport, no gene assigned.
- ATP [cytoplasm] + H2O [cytoplasm] + D-Xylose [extracellular] -> ADP [cytoplasm] + H [cytoplasm] + Phosphate [cytoplasm] + D-Xylose [cytoplasm]. D xylose transport via ABC system, encoded by sugA [Rv1236] and sugB [Rv1237] and sugC [Rv1238].
- H [extracellular] + octanoate-n-C80 [extracellular] -> H [cytoplasm] + octanoate-n-C80 [cytoplasm]. Octanoate transport, no gene assigned.
- H [extracellular] + Decanoate-n-C100 [extracellular] -> Decanoate-n-C100 [cytoplasm] + H [cytoplasm]. Decanoate transport, no gene assigned.
- H [extracellular] + Dodecanoate-n-C120 [extracellular] -> Dodecanoate-n-C120 [cytoplasm] + H [cytoplasm]. Dodecanoate transport, no gene assigned.
- H [extracellular] + Hexadecenoate-n-C161 [extracellular] -> H [cytoplasm] + Hexadecenoate-n-C161 [cytoplasm]. Hexadecenoate transport, no gene assigned.
- H [extracellular] + octadecenoate-n-C181 [extracellular] -> H [cytoplasm] + octadecenoate-n-C181 [cytoplasm]. Octadecenoate transport, no gene assigned.
- H [extracellular] + Arachidic-acid [extracellular] -> Arachidic-acid [cytoplasm] + H [cytoplasm]. Arachidic acid transport, no gene assigned.
- H [extracellular] + tetracosanoate-n-C240 [extracellular] -> H [cytoplasm] + tetracosanoate-n-C240 [cytoplasm]. Tetracosanoate transport, no gene assigned.
- H [extracellular] + hexacosanoate-n-C260 [extracellular] -> H [cytoplasm] + hexacosanoate-n-C260 [cytoplasm]. Hexacosanoate transport, no gene assigned.
- ATP [cytoplasm] + Cu2 [extracellular] + H2O [cytoplasm] -> ADP [cytoplasm] + Cu2 [cytoplasm] + H [cytoplasm] + Phosphate [cytoplasm]. Copper transport via ABC system (EC 3.6.3.4), encoded by ctpB [Rv0103c].
- ATP [cytoplasm] + Cu2 [cytoplasm] + H2O [cytoplasm] -> ADP [cytoplasm] + Cu2 [extracellular] + H [cytoplasm] + Phosphate [cytoplasm]. Copper export via ATPase (EC 3.6.3, 3.6.3.4), encoded by ctpB [Rv0103c].
- ATP [cytoplasm] + H2O [cytoplasm] + potassium [extracellular] -> ADP [cytoplasm] + H [cytoplasm] + potassium [cytoplasm] + Phosphate [cytoplasm]. Potassium ABC transporter (EC 3.6.3.10, 3.6.3.12), encoded by kdpA [Rv1029] and kdpB [Rv1030] and kdpC [Rv1031]. Closed in the default model.
- H [extracellular] + potassium [cytoplasm] <-> H [cytoplasm] + potassium [extracellular]. potassium proton antiporter, encoded by Rv3236c.
- potassium [cytoplasm] + Sodium [extracellular] <-> potassium [extracellular] + Sodium [cytoplasm]. potassium sodium antiporter, encoded by Rv3236c.
- H [extracellular] + L-Lactate [extracellular] <-> H [cytoplasm] + L-Lactate [cytoplasm]. L lactate reversible transport via proton symport, encoded by nanT [Rv1902c].
- H [extracellular] + L-Lactate [cytoplasm] -> H [cytoplasm] + L-Lactate [extracellular]. L lactate transport out via proton antiport, encoded by Rv0191.
- H [extracellular] + Succinate [extracellular] <-> H [cytoplasm] + Succinate [cytoplasm]. succinate transport via proton symport, encoded by dctA [Rv2443].
- Succinate [cytoplasm] + L-tartrate [extracellular] <-> Succinate [extracellular] + L-tartrate [cytoplasm]. Tartratesuccinate antiporter, encoded by Rv1672c.

Genes: rocE, ansP1, ansP2, atpB, atpE, atpF, atpH, atpA, atpG, atpD, atpC, gabP, ctpI, chaA, proZ, proW, proV, proX, corA, Rv0143c, ctpB, cycA, irtA, irtB, dctA, sugI, sugA, sugB, sugC, ugpC, ugpB, ugpE, ugpA, kdpA, kdpB, kdpC, Rv3236c, uspA, uspB, uspC, nanT, Rv0191, narK3, narU, narK2, narK1, yjcE, amt, lppX, pstA2, phoT, pitA, pitB, Rv1200, Rv1739c, cysA1, cysW, cysT, subI, Rv1672c, Rv3737